Benzoate degradation in Bifidobacterium longum subsp. longum (strain JDM301)
Subsystem of Path2Models BMID000000141775, a genome-scale metabolic model of Bifidobacterium longum subsp. longum (strain JDM301). It holds 2 reactions and 2 genes.
The model assigns no subsystems; reactions are grouped by the KEGG pathway of their KEGG reaction, so a group may be only a fragment of its pathway. Arrows are two-way because the pipeline did not curate directions.

1. (S)-3-Hydroxybutanoyl-CoA:NADP+ oxidoreductase, EC 1.1.1.157, 1.1.1.35
   H(+) + acetoacetyl-CoA(4-) + NADPH <-> (S)-3-hydroxybutanoyl-CoA(4-) + NADP(+)  (intracellular)
   Genes: BLJ_1415

2. acetaldehyde:NAD+ oxidoreductase (CoA-acetylating), EC 1.2.1.10
   H(+) + NADH(2-) + acetyl-CoA(4-) <-> CoA + acetaldehyde + NAD(+)  (intracellular)
   Genes: BLJ_1756

Genes: BLJ_1415, BLJ_1756